A KEGG organism pathway
Organism: Pseudomonas sp. DTU12.3 (Prokaryotes > Bacteria > other Gammaproteobacteria > Pseudomonas)
The steps and any description are KEGG's general ones. This genome's genes are matched to them by orthology.
Only part of this genome's gene assignments is listed here.

Genes
  ligD (C2E19_18745): bifunctional non-homologous end joining protein LigD [K01971; EC 6.5.1.1]

This pathway is Non-homologous end-joining - Pseudomonas sp. DTU12.3.
KEGG pathway psdu03450
Class: Genetic Information Processing > Replication and repair
